Methane metabolism in Staphylococcus epidermidis NIHLM088
Subsystem of AGORA2 Staphylococcus epidermidis NIHLM088, a genome-scale metabolic model of Staphylococcus epidermidis NIHLM088, version 2.01. It holds 3 reactions and 3 genes.

reaction | equation | compartment | EC | gene rule | PMID
D-arabino-3-Hexulose 6-phosphate formaldehyde-lyase | formaldehyde + D-ribulose 5-phosphate(2-) ⇌ D-arabino-6-Phospho-hex-3-ulose | cytosol | 4.1.2.43 | HMPREF9994_RS10335 | -
6-phospho-3-hexuloisomerase | D-arabino-6-Phospho-hex-3-ulose ⇌ D-Fructose 6-phosphate | cytosol | 5.3.1.27 | HMPREF9994_RS10330 | -
5,10-Methylenetetrahydromethanopterin: NADP+ Oxidoreductase | 5,10-Methylenetetrahydromethanopterin + Nicotinamide adenine dinucleotide phosphate ⇌ 5,10-Methenyl-5,6,7,8-tetrahydromethanopterin + Nicotinamide adenine dinucleotide phosphate - reduced | cytosol | - | WP_002438089.1 | -

Genes: HMPREF9994_RS10330, HMPREF9994_RS10335, WP_002438089.1